# Metabolic pathways - Pseudomonas siliginis (part 6 of 7)
KEGG pathway psii01100
Organism: Pseudomonas siliginis (Prokaryotes > Bacteria > other Gammaproteobacteria > Pseudomonas)
The steps and any description are KEGG's general ones. This genome's genes are matched to them by orthology.
Only part of this genome's gene assignments is listed here.

## Further reactions
  Glycine <=> L-Threonine. L-Threonine <=> Glycine + Acetaldehyde (R00751, EC 4.1.2.48). Catalysed by threonine aldolase: NF676_24975.
  Glycine <=> Hydrogen cyanide. Glycine + 2 Acceptor <=> Hydrogen cyanide + CO2 + 2 Reduced acceptor (R05704, EC 1.4.99.5). Catalysed by hydrogen cyanide synthase HcnB: hcnB (NF676_16575).
  Ammonia <=> Carbamoyl phosphate. ATP + Ammonia + HCO3- <=> ADP + Carbamoyl phosphate + H2O (R00150, EC 2.7.2.2). Catalysed by carbamate kinase: arcC (NF676_20830).
  Oxaloacetate <=> Pyruvate. Oxaloacetate <=> Pyruvate + CO2 (R00217, EC 4.1.1.112). Catalysed by oxaloacetate decarboxylase: NF676_10750.
  Acetaldehyde <=> Acetate. Acetaldehyde + NADP+ + H2O <=> Acetate + NADPH + H+ (R00711, EC 1.2.1.-). Catalysed by aldehyde dehydrogenase: NF676_23830.
  D-Ribose 1,5-bisphosphate <=> 5-Phospho-alpha-D-ribose 1-diphosphate. D-Ribose 1,5-bisphosphate + ATP <=> 5-Phospho-alpha-D-ribose 1-diphosphate + ADP (R06836, EC 2.7.4.23). Catalysed by ribose 1,5-bisphosphokinase: phnN (NF676_20305).
  Pyruvate <=> Acetyl-CoA. Pyruvate + CoA + NAD+ <=> Acetyl-CoA + CO2 + NADH + H+ (R00209, EC 1.2.1.104). Catalysed by pyruvate dehydrogenase E1 component: aceE (NF676_02985); dihydrolipoyl dehydrogenase: lpdA; pyruvate dehydrogenase E2 component (dihydrolipoyllysine-residue acetyltransferase): aceF (NF676_02980).
  L-Cysteate <=> 3-Sulfopyruvate. L-Cysteate + 2-Oxoglutarate <=> 3-Sulfopyruvate + L-Glutamate (R02433, EC 2.6.1.1). Catalysed by aspartate aminotransferase: NF676_07865.
  D-Alanine <=> D-Alanyl-D-alanine. ATP + 2 D-Alanine <=> ADP + Orthophosphate + D-Alanyl-D-alanine (R01150, EC 6.3.2.4). Catalysed by D-alanine-D-alanine ligase: NF676_22260.
  L-Cysteine <=> D-Cysteine (R00903, EC 5.1.1.10). Catalysed by amino-acid racemase: NF676_13385.
  D-Cysteine <=> Pyruvate. D-Cysteine + H2O <=> Hydrogen sulfide + Ammonia + Pyruvate (R01874, EC 4.4.1.15). Catalysed by D-cysteine desulfhydrase: NF676_01660.
  3-Sulfinylpyruvate <=> 3-Sulfino-L-alanine. 3-Sulfino-L-alanine + 2-Oxoglutarate <=> 3-Sulfinylpyruvate + L-Glutamate (R02619, EC 2.6.1.1). Catalysed by aspartate aminotransferase: NF676_07865.
  Mercaptopyruvate <=> L-Cysteine. L-Cysteine + 2-Oxoglutarate <=> Mercaptopyruvate + Glutamate (R00896, EC 2.6.1.1). Catalysed by aspartate aminotransferase: NF676_07865.
  Phosphoenolpyruvate <=> Pyruvate. Nucleoside triphosphate + Pyruvate <=> NDP + Phosphoenolpyruvate (R02320, EC 2.7.1.40). Catalysed by pyruvate kinase: pyk.
  Oxaloacetate <=> L-Aspartate. L-Aspartate + H2O + Oxygen <=> Oxaloacetate + Ammonia + Hydrogen peroxide (R00357, EC 1.4.3.16). Catalysed by L-aspartate oxidase: nadB.
  2-Oxoglutarate <=> Succinyl-CoA. 2-Oxoglutarate + CoA + NAD+ <=> Succinyl-CoA + CO2 + NADH + H+ (R08549, EC 1.2.1.105). Catalysed by 2-oxoglutarate dehydrogenase E1 component: NF676_08430; dihydrolipoyl dehydrogenase: lpdA; 2-oxoglutarate dehydrogenase E2 component (dihydrolipoamide succinyltransferase): odhB.
  D-Glutamate <=> D-Glutamine. D-Glutamine + H2O <=> D-Glutamate + Ammonia (R01579, EC 3.5.1.2, 3.5.1.38). Catalysed by glutaminase: glsB; glutamin-(asparagin-)ase: NF676_10295.
  L-Glutamine <=> D-Glutamine (R00579, EC 5.1.1.10). Catalysed by amino-acid racemase: NF676_13385.
  2-Methylpropanoyl-CoA <=> 2-Methylprop-2-enoyl-CoA. 2-Methylpropanoyl-CoA + Acceptor <=> 2-Methylprop-2-enoyl-CoA + Reduced acceptor (R02661, EC 1.3.8.1, 1.3.8.7). Catalysed by butyryl-CoA dehydrogenase: NF676_13935; acyl-CoA dehydrogenase: NF676_17110.
  2-Methylprop-2-enoyl-CoA <=> (S)-3-Hydroxyisobutyryl-CoA. 2-Methylprop-2-enoyl-CoA + H2O <=> (S)-3-Hydroxyisobutyryl-CoA (R04224, EC 4.2.1.17). Catalysed by 3-hydroxyacyl-CoA dehydrogenase / enoyl-CoA hydratase / 3-hydroxybutyryl-CoA epimerase: NF676_09360; 3-hydroxyacyl-CoA dehydrogenase / enoyl-CoA hydratase / 3-hydroxybutyryl-CoA epimerase / enoyl-CoA isomerase: fadB.
  (S)-3-Hydroxyisobutyrate <=> (S)-Methylmalonate semialdehyde. (S)-3-Hydroxyisobutyrate + NAD+ <=> (S)-Methylmalonate semialdehyde + NADH + H+ (R05066, EC 1.1.1.31). Catalysed by 3-hydroxyisobutyrate dehydrogenase: mmsB (NF676_04190).
  (S)-Methylmalonate semialdehyde <=> Propanoyl-CoA. (S)-Methylmalonate semialdehyde + CoA + NAD+ <=> Propanoyl-CoA + CO2 + NADH + H+ (R00935, EC 1.2.1.27). Catalysed by malonate-semialdehyde dehydrogenase (acetylating) / methylmalonate-semialdehyde dehydrogenase: NF676_04185.
  2-Methylpropanoyl-CoA <=> [Dihydrolipoyllysine-residue (2-methylpropanoyl)transferase] S-(2-methylpropanoyl)dihydrolipoyllysine. 2-Methylpropanoyl-CoA + Enzyme N6-(dihydrolipoyl)lysine <=> CoA + [Dihydrolipoyllysine-residue (2-methylpropanoyl)transferase] S-(2-methylpropanoyl)dihydrolipoyllysine (R02662, EC 2.3.1.168). Catalysed by 2-oxoisovalerate dehydrogenase E2 component (dihydrolipoyl transacylase): NF676_16445.
  D-Phenylalanine <=> Phenylpyruvate. D-Phenylalanine + H2O + Quinone <=> Phenylpyruvate + Ammonia + Hydroquinone (R01374, EC 1.4.5.1). Catalysed by D-amino-acid dehydrogenase: dadA (NF676_26600).
  Phenylpyruvate <=> 2-Hydroxyphenylacetate. Phenylpyruvate + Oxygen <=> 2-Hydroxyphenylacetate + CO2 (R01372, EC 1.13.11.27). Catalysed by 4-hydroxyphenylpyruvate dioxygenase: hppD.
  2-Phenylacetamide <=> Phenylacetic acid. 2-Phenylacetamide + H2O <=> Phenylacetic acid + Ammonia (R02540, EC 3.5.1.4). Catalysed by amidase: NF676_14350.
  L-Phenylalanine <=> 2-Phenylacetamide. L-Phenylalanine + Oxygen <=> 2-Phenylacetamide + CO2 (R00698, EC 1.11.1.21). Catalysed by catalase-peroxidase: katG (NF676_11015).
  L-Phenylalanine <=> L-Tyrosine. Tetrahydrobiopterin + L-Phenylalanine + Oxygen <=> Dihydrobiopterin + L-Tyrosine + H2O (R01795, EC 1.14.16.1). Catalysed by phenylalanine-4-hydroxylase: phhA (NF676_07875).
  Mandelonitrile <=> Prunasin. Prunasin + H2O <=> Mandelonitrile + D-Glucose (R02558, EC 3.2.1.21). Catalysed by beta-glucosidase: bglX (NF676_06945).
  Prunasin <=> Amygdalin. Prunasin + D-Glucose <=> Amygdalin + H2O (R02985, EC 3.2.1.21). Catalysed by beta-glucosidase: bglX.
  Quercetin <=> Isoquercitrin. Isoquercitrin + H2O <=> Quercetin + beta-D-Glucose (R13065, EC 3.2.1.21). Catalysed by beta-glucosidase: bglX.
  4-Coumaryl alcohol <=> p-Hydroxyphenyl lignin (R04007, EC 1.11.1.21). Catalysed by catalase-peroxidase: katG.
  Coniferyl alcohol <=> Guaiacyl lignin (R02596, EC 1.11.1.21). Catalysed by catalase-peroxidase: katG.
  Sinapyl alcohol <=> Syringyl lignin (R03919, EC 1.11.1.21). Catalysed by catalase-peroxidase: katG.
  Itaconate <=> Itaconyl-CoA. ATP + Itaconate + CoA <=> ADP + Orthophosphate + Itaconyl-CoA (R02404, EC 6.2.1.5). Catalysed by succinyl-CoA synthetase alpha subunit: sucD; succinyl-CoA synthetase beta subunit: sucC.
  GTP <=> GMP. GTP + H2O <=> GMP + Diphosphate (R00426, EC 3.6.1.9). Catalysed by nucleoside triphosphate diphosphatase: mazG.
  GTP <=> Guanosine 3'-diphosphate 5'-triphosphate. ATP + GTP <=> AMP + Guanosine 3'-diphosphate 5'-triphosphate (R00429, EC 2.7.6.5). Catalysed by GTP pyrophosphokinase: relA (NF676_20070); GTP diphosphokinase / guanosine-3',5'-bis(diphosphate) 3'-diphosphatase: spoT (NF676_26745).
  Guanosine 3'-diphosphate 5'-triphosphate <=> Guanosine 3',5'-bis(diphosphate). Guanosine 3'-diphosphate 5'-triphosphate + H2O <=> Guanosine 3',5'-bis(diphosphate) + Orthophosphate (R03409, EC 3.6.1.11, 3.6.1.40). Catalysed by exopolyphosphatase / guanosine-5'-triphosphate,3'-diphosphate pyrophosphatase: ppx (NF676_26140).
  Guanosine 3',5'-bis(diphosphate) <=> GDP. Guanosine 3',5'-bis(diphosphate) + H2O <=> GDP + Diphosphate (R00336, EC 3.1.7.2). Catalysed by GTP diphosphokinase / guanosine-3',5'-bis(diphosphate) 3'-diphosphatase: spoT.
  GDP <=> GTP. GTP + Pyruvate <=> GDP + Phosphoenolpyruvate (R00430, EC 2.7.1.40). Catalysed by pyruvate kinase: pyk.
  Xanthosine 5'-phosphate <=> Xanthosine. Xanthosine 5'-phosphate + H2O <=> Xanthosine + Orthophosphate (R02719, EC 3.1.3.5). Catalysed by 5'/3'-nucleotidase: surE.
  dGTP <=> dGMP. dGTP + H2O <=> dGMP + Diphosphate (R01855, EC 3.6.1.-). Catalysed by XTP/dITP diphosphohydrolase: rdgB (NF676_25510).
  Deoxyguanosine <=> dGMP. dGMP + H2O <=> Deoxyguanosine + Orthophosphate (R01968, EC 3.1.3.5). Catalysed by 5'/3'-nucleotidase: surE.
  Tetrahydrofolate <=> 10-Formyltetrahydrofolate. 10-Formyltetrahydrofolate + H2O <=> Formate + Tetrahydrofolate (R00944, EC 3.5.1.10). Catalysed by formyltetrahydrofolate deformylase: purU (NF676_21070), purU (NF676_24940).
  Tetrahydrofolate <=> 10-Formyltetrahydrofolate. L-Methionyl-tRNA + 10-Formyltetrahydrofolate <=> Tetrahydrofolate + N-Formylmethionyl-tRNA (R03940, EC 2.1.2.9). Catalysed by methionyl-tRNA formyltransferase: fmt (NF676_00665).
  Tetrahydrofolate <=> 5,10-Methenyltetrahydrofolate. 5'-Phosphoribosylglycinamide + 5,10-Methenyltetrahydrofolate + H2O <=> 5'-Phosphoribosyl-N-formylglycinamide + Tetrahydrofolate (R04326, EC 2.1.2.2). Catalysed by phosphoribosylglycinamide formyltransferase 1: purN.
  Thiosulfate <=> Sulfite. Thiosulfate + Cyanide ion <=> Sulfite + Thiocyanate (R01931, EC 2.8.1.1). Catalysed by thiosulfate sulfurtransferase: glpE (NF676_24625).
  AMP <=> Adenine. AMP + H2O <=> Adenine + D-Ribose 5-phosphate (R00182, EC 3.2.2.4). Catalysed by AMP nucleosidase: amn (NF676_23590); pyrimidine/purine-5'-nucleotide nucleosidase: ppnN (NF676_15820).
  Adenosine <=> Adenine. Adenosine + Orthophosphate <=> Adenine + alpha-D-Ribose 1-phosphate (R01561, EC 2.4.2.1). Catalysed by purine-nucleoside/S-methyl-5'-thioadenosine phosphorylase / adenosine deaminase: pgeF.
  ATP <=> AMP. ATP + H2O <=> AMP + Diphosphate (R00087, EC 3.6.1.9). Catalysed by nucleoside triphosphate diphosphatase: mazG.
  3',5'-Cyclic AMP <=> AMP. 3',5'-Cyclic AMP + H2O <=> AMP (R00191, EC 3.1.4.53). Catalysed by 3',5'-cyclic-AMP phosphodiesterase: cpdA (NF676_03150).
  dATP <=> dADP. dATP + Pyruvate <=> dADP + Phosphoenolpyruvate (R01138, EC 2.7.1.40). Catalysed by pyruvate kinase: pyk.
  dADP <=> dAMP. ATP + dAMP <=> ADP + dADP (R01547, EC 2.7.4.3). Catalysed by adenylate kinase: adk.
  dAMP <=> Deoxyadenosine. dAMP + H2O <=> Deoxyadenosine + Orthophosphate (R02088, EC 3.1.3.5). Catalysed by 5'/3'-nucleotidase: surE.
  Methanesulfonic acid <=> Sulfite. Methanesulfonic acid + Reduced FMN + Oxygen <=> FMN + Sulfite + H2O + Formaldehyde (R10206, EC 1.14.14.34, 1.14.14.5). Catalysed by FMN reductase: ssuE (NF676_25940); alkanesulfonate monooxygenase: ssuD (NF676_25930).
  Cob(I)yrinate a,c diamide <=> Adenosyl cobyrinate a,c diamide. Cob(I)yrinate a,c diamide + ATP <=> Adenosyl cobyrinate a,c diamide + Triphosphate (R05220, EC 2.5.1.17). Catalysed by cob(I)alamin adenosyltransferase: cobO.
  Hypoxanthine <=> Adenine. Adenine + H2O <=> Hypoxanthine + Ammonia (R01244, EC 3.5.4.2). Catalysed by adenine deaminase: NF676_04050.
  Dimethylallyl diphosphate <=> tRNA containing 6-isopentenyladenosine. Dimethylallyl diphosphate + tRNA adenine <=> Diphosphate + tRNA containing 6-isopentenyladenosine (R01122, EC 2.5.1.75). Catalysed by tRNA dimethylallyltransferase: miaA (NF676_03295).
  3-Methyl-2-oxobutanoic acid <=> L-Valine. L-Valine + Pyruvate <=> 3-Methyl-2-oxobutanoic acid + L-Alanine (R01215, EC 2.6.1.66). Catalysed by alanine-synthesizing transaminase: NF676_18950.
  (S)-2-Methylbutanoyl-CoA <=> [Dihydrolipoyllysine-residue (2-methylpropanoyl)transferase] S-(2-methylbutanoyl)dihydrolipoyllysine. (S)-2-Methylbutanoyl-CoA + Enzyme N6-(dihydrolipoyl)lysine <=> CoA + [Dihydrolipoyllysine-residue (2-methylpropanoyl)transferase] S-(2-methylbutanoyl)dihydrolipoyllysine (R03174, EC 2.3.1.168). Catalysed by 2-oxoisovalerate dehydrogenase E2 component (dihydrolipoyl transacylase): NF676_16445.
  alpha-D-Glucose <=> D-Fructose (R00878, EC 5.3.1.5). Catalysed by xylose isomerase: xylA (NF676_11525).
  D-Fructose 1-phosphate <=> Glycerone phosphate. D-Fructose 1-phosphate <=> Glycerone phosphate + D-Glyceraldehyde (R02568, EC 4.1.2.13). Catalysed by fructose-bisphosphate aldolase, class II: fba.
  D-Fructose 1-phosphate <=> D-Fructose 1,6-bisphosphate. ATP + D-Fructose 1-phosphate <=> ADP + D-Fructose 1,6-bisphosphate (R13203, EC 2.7.1.56). Catalysed by 1-phosphofructokinase: pfkB (NF676_04575).
  D-Fructose <=> D-Fructose 1-phosphate. Protein N(pi)-phospho-L-histidine + D-Fructose <=> Protein histidine + D-Fructose 1-phosphate (R03232, EC 2.7.1.202). Catalysed by fructose PTS system EIIBC or EIIC component: NF676_04580.
  beta-D-Glucose <=> beta-D-Glucose 6-phosphate. ATP + beta-D-Glucose <=> ADP + beta-D-Glucose 6-phosphate (R01600, EC 2.7.1.2). Catalysed by glucokinase: NF676_20760.
  CTP <=> CMP. CTP + H2O <=> CMP + Diphosphate (R00515, EC 3.6.1.9). Catalysed by nucleoside triphosphate diphosphatase: mazG.
  CMP <=> Cytosine. CMP + H2O <=> Cytosine + D-Ribose 5-phosphate (R00510, EC 3.2.2.10). Catalysed by pyrimidine/purine-5'-nucleotide nucleosidase: ppnN.
  CMP <=> Cytidine. CMP + H2O <=> Cytidine + Orthophosphate (R00511, EC 3.1.3.5). Catalysed by 5'/3'-nucleotidase: surE.
  Uracil <=> Cytosine. Cytosine + H2O <=> Uracil + Ammonia (R00974, EC 3.5.4.1). Catalysed by cytosine/creatinine deaminase: codA (NF676_18065).
  CDP <=> CMP. ATP + CMP <=> ADP + CDP (R00512, EC 2.7.4.25). Catalysed by CMP/dCMP kinase: cmk (NF676_19340).
  dCTP <=> dUTP. dCTP + H2O <=> dUTP + Ammonia (R02325, EC 3.5.4.13). Catalysed by dCTP deaminase: dcd (NF676_06510).
  dUDP <=> dUMP. ATP + dUMP <=> ADP + dUDP (R02098, EC 2.7.4.9). Catalysed by dTMP kinase: tmk.
  L-Serine <=> D-Serine (R00589, EC 5.1.1.10). Catalysed by amino-acid racemase: NF676_13385.
  L-Serine <=> L-Cysteine. L-Serine + Hydrogen sulfide <=> L-Cysteine + H2O (R00891, EC 4.2.1.22). Catalysed by cystathionine beta-synthase: NF676_15565.
  N-Acetyl-D-glucosamine <=> N-Acetyl-alpha-D-glucosamine 1-phosphate. N-Acetyl-D-glucosamine + ATP <=> N-Acetyl-alpha-D-glucosamine 1-phosphate + ADP (R08968, EC 2.7.1.162, 2.7.1.-). Catalysed by N-acetylmuramate 1-kinase: NF676_24590.
  Chitobiose <=> N-Acetyl-D-glucosamine. Chitobiose + H2O <=> 2 N-Acetyl-D-glucosamine (R00022, EC 3.2.1.52). Catalysed by beta-N-acetylhexosaminidase: nagZ (NF676_18430).
  Uroporphyrinogen I <=> Coproporphyrinogen I. Uroporphyrinogen I <=> Coproporphyrinogen I + 4 CO2 (R04972, EC 4.1.1.37). Catalysed by uroporphyrinogen decarboxylase: hemE.
  Heme <=> Heme O. Heme + H2O + trans,trans-Farnesyl diphosphate <=> Heme O + Diphosphate (R07411, EC 2.5.1.141). Catalysed by heme o synthase: cyoE (NF676_00925), cyoE (NF676_22135).
  Hydroxyproline <=> L-1-Pyrroline-3-hydroxy-5-carboxylate. Hydroxyproline + NAD+ <=> L-1-Pyrroline-3-hydroxy-5-carboxylate + NADH + H+ (R03291, EC 1.5.1.2). Catalysed by pyrroline-5-carboxylate reductase: proC.
  Hydroxyproline <=> L-1-Pyrroline-3-hydroxy-5-carboxylate. Hydroxyproline + NADP+ <=> L-1-Pyrroline-3-hydroxy-5-carboxylate + NADPH + H+ (R03293, EC 1.5.1.2). Catalysed by pyrroline-5-carboxylate reductase: proC.
  alpha-D-Ribose 1-phosphate <=> D-Ribose 5-phosphate (R01057, EC 5.4.2.2). Catalysed by phosphoglucomutase: pgm.
  UMP <=> UTP. UTP + H2O <=> UMP + Diphosphate (R00662, EC 3.6.1.9). Catalysed by nucleoside triphosphate diphosphatase: mazG.
  UMP <=> Uridine. UMP + H2O <=> Uridine + Orthophosphate (R00963, EC 3.1.3.5). Catalysed by 5'/3'-nucleotidase: surE.
  UMP <=> Uracil. UMP + Diphosphate <=> Uracil + 5-Phospho-alpha-D-ribose 1-diphosphate (R00966, EC 2.4.2.9). Catalysed by uracil phosphoribosyltransferase: upp (NF676_22545); pyrimidine operon attenuation protein / uracil phosphoribosyltransferase: pyrR (NF676_25450).
  UMP <=> Uracil. UMP + H2O <=> Uracil + D-Ribose 5-phosphate (R12955, EC 3.2.2.10). Catalysed by pyrimidine/purine-5'-nucleotide nucleosidase: ppnN.
  Thiamin diphosphate <=> Thiamin monophosphate. Thiamin diphosphate + H2O <=> Thiamin monophosphate + Orthophosphate (R00615, EC 3.6.1.-). Catalysed by ribosome biogenesis GTPase / thiamine phosphate phosphatase: rsgA.
  Thiamin diphosphate <=> Thiamin triphosphate. Thiamin diphosphate + ADP <=> Thiamin triphosphate + AMP (R11319, EC 2.7.4.3). Catalysed by adenylate kinase: adk.
  Inositol 1-phosphate <=> myo-Inositol. Inositol 1-phosphate + H2O <=> myo-Inositol + Orthophosphate (R01185, EC 3.1.3.25). Catalysed by myo-inositol-1(or 4)-monophosphatase: suhB.
  Menaquinone <=> Menaquinol. Menaquinone + H+ + NADH <=> Menaquinol + NAD+ (R02964, EC 1.6.5.2). Catalysed by NAD(P)H dehydrogenase (quinone): wrbA (NF676_20130), wrbA (NF676_26435).
  4-Hydroxybenzoate <=> 3,4-Dihydroxybenzoate. 4-Hydroxybenzoate + Oxygen + NADPH + H+ <=> 3,4-Dihydroxybenzoate + NADP+ + H2O (R01298, EC 1.14.13.2). Catalysed by p-hydroxybenzoate 3-monooxygenase: pobA (NF676_21265).
  2-Polyprenyl-6-methoxyphenol <=> 2-Polyprenyl-6-methoxy-1,4-benzoquinone. 2-Polyprenyl-6-methoxyphenol + Oxygen <=> 2-Polyprenyl-6-methoxy-1,4-benzoquinone + H2O (R08773, EC 1.14.13.-). Catalysed by 2-octaprenyl-6-methoxyphenol hydroxylase: ubiH.
  2-Polyprenyl-6-methoxy-1,4-benzoquinone <=> 2-Polyprenyl-3-methyl-6-methoxy-1,4-benzoquinone. 2-Polyprenyl-6-methoxy-1,4-benzoquinone + S-Adenosyl-L-methionine <=> 2-Polyprenyl-3-methyl-6-methoxy-1,4-benzoquinone + S-Adenosyl-L-homocysteine (R08774). Catalysed by demethylmenaquinone methyltransferase / 2-methoxy-6-polyprenyl-1,4-benzoquinol methylase: ubiE.
  2-Polyprenyl-3-methyl-6-methoxy-1,4-benzoquinone <=> 2-Polyprenyl-3-methyl-5-hydroxy-6-methoxy-1,4-benzoquinone. 2-Polyprenyl-3-methyl-6-methoxy-1,4-benzoquinone + Reduced acceptor + Oxygen <=> 2-Polyprenyl-3-methyl-5-hydroxy-6-methoxy-1,4-benzoquinone + Acceptor + H2O (R08775, EC 1.14.13.-). Catalysed by 3-demethoxyubiquinol 3-hydroxylase: coq7.
  Links Ubiquinol and Ubiquinone. 2 Ubiquinol + Oxygen + 4 H+ <=> 2 Ubiquinone + 2 H2O + 4 H+ (R11325, EC 7.1.1.7). Catalysed by cytochrome bd ubiquinol oxidase subunit II: cydB (NF676_12045), cydB (NF676_23410).
  Links Ubiquinol and Ubiquinone. 2 Ubiquinol + Oxygen + 8 H+ <=> 2 Ubiquinone + 2 H2O + 8 H+ (R11335, EC 7.1.1.3). Catalysed by cytochrome o ubiquinol oxidase subunit II: cyoA (NF676_22155); cytochrome o ubiquinol oxidase subunit I: cyoB (NF676_22150).
  UDP-N-acetylmuramoyl-L-alanyl-D-glutamyl-6-carboxy-L-lysyl-D-alanyl-D-alanine <=> Undecaprenyl-diphospho-N-acetylmuramoyl-L-alanyl-D-glutamyl-meso-2,6-diaminopimeloyl-D-alanyl-D-alanine. UDP-N-acetylmuramoyl-L-alanyl-D-glutamyl-6-carboxy-L-lysyl-D-alanyl-D-alanine + di-trans,poly-cis-Undecaprenyl phosphate <=> UMP + Undecaprenyl-diphospho-N-acetylmuramoyl-L-alanyl-D-glutamyl-meso-2,6-diaminopimeloyl-D-alanyl-D-alanine (R05630, EC 2.7.8.13). Catalysed by phospho-N-acetylmuramoyl-pentapeptide-transferase: mraY (NF676_22285).
  Undecaprenyl-diphospho-N-acetylmuramoyl-L-alanyl-D-glutamyl-meso-2,6-diaminopimeloyl-D-alanyl-D-alanine <=> Undecaprenyl-diphospho-N-acetylmuramoyl-(N-acetylglucosamine)-L-alanyl-D-glutamyl-meso-2,6-diaminopimeloyl-D-alanyl-D-alanine. Undecaprenyl-diphospho-N-acetylmuramoyl-L-alanyl-D-glutamyl-meso-2,6-diaminopimeloyl-D-alanyl-D-alanine + UDP-N-acetyl-alpha-D-glucosamine <=> Undecaprenyl-diphospho-N-acetylmuramoyl-(N-acetylglucosamine)-L-alanyl-D-glutamyl-meso-2,6-diaminopimeloyl-D-alanyl-D-alanine + UDP (R05032, EC 2.4.1.227). Catalysed by UDP-N-acetylglucosamine--N-acetylmuramyl-(pentapeptide) pyrophosphoryl-undecaprenol N-acetylglucosamine transferase: murG (NF676_22270).
  UDP-glucose <=> D-Glucose 1-phosphate. UDP-glucose + H2O <=> UMP + D-Glucose 1-phosphate (R00287, EC 3.6.1.9). Catalysed by nucleoside triphosphate diphosphatase: mazG.
  alpha,alpha'-Trehalose 6-phosphate <=> D-Glucose. H2O + alpha,alpha'-Trehalose 6-phosphate <=> D-Glucose + D-Glucose 6-phosphate (R00837, EC 3.2.1.93). Catalysed by trehalose-6-phosphate hydrolase: treC (NF676_21790).
  Cellobiose <=> D-Glucose. Cellobiose + H2O <=> 2 D-Glucose (R00306, EC 3.2.1.21). Catalysed by beta-glucosidase: bglX.
  Cellodextrin <=> Cellobiose. Cellodextrin + (n-2) H2O <=> (n-2) D-Glucose + Cellobiose (R02887, EC 3.2.1.21). Catalysed by beta-glucosidase: bglX.
  beta-D-Glucoside <=> D-Glucose. beta-D-Glucoside + H2O <=> D-Glucose + ROH (R03527, EC 3.2.1.21). Catalysed by beta-glucosidase: bglX.
  5-Dehydro-4-deoxy-D-glucarate <=> 2,5-Dioxopentanoate. 5-Dehydro-4-deoxy-D-glucarate <=> 2,5-Dioxopentanoate + H2O + CO2 (R02279, EC 4.2.1.41). Catalysed by 5-dehydro-4-deoxyglucarate dehydratase: kdgD (NF676_04725).
  2,5-Dioxopentanoate <=> 2-Oxoglutarate. 2,5-Dioxopentanoate + NAD+ + H2O <=> 2-Oxoglutarate + NADH + H+ (R11768, EC 1.2.1.-). Catalysed by alpha-ketoglutaric semialdehyde dehydrogenase: NF676_04730.
  L-Arabinonate <=> 2-Dehydro-3-deoxy-L-arabinonate. L-Arabinonate <=> 2-Dehydro-3-deoxy-L-arabinonate + H2O (R02522, EC 4.2.1.25). Catalysed by L-arabonate dehydrase: NF676_15450.
  (Indol-3-yl)acetamide <=> Indole-3-acetate. (Indol-3-yl)acetamide + H2O <=> Indole-3-acetate + Ammonia (R03096, EC 3.5.1.4). Catalysed by amidase: NF676_14350.
  4-Hydroxybenzoyl-CoA <=> 4-Hydroxybenzoate. 4-Hydroxybenzoyl-CoA + H2O <=> 4-Hydroxybenzoate + CoA (R01301, EC 3.1.2.23). Catalysed by 4-hydroxybenzoyl-CoA thioesterase: ybgC (NF676_20925).
  3-Hydroxyanthranilate <=> Cinnavalininate. 2 3-Hydroxyanthranilate + 4 Oxygen <=> Cinnavalininate + 2 Superoxide + 2 Hydrogen peroxide + 2 H+ (R02670, EC 1.11.1.21, 1.11.1.6). Catalysed by catalase: NF676_17180, katB (NF676_23380), NF676_24160; catalase-peroxidase: katG.
  Nicotinate D-ribonucleotide <=> Nicotinate. Nicotinate D-ribonucleotide + Diphosphate + ADP + Orthophosphate <=> Nicotinate + 5-Phospho-alpha-D-ribose 1-diphosphate + ATP + H2O + H+ (R01724, EC 6.3.4.21). Catalysed by nicotinate phosphoribosyltransferase: pncB (NF676_03445).
  Nicotinate D-ribonucleotide <=> Deamino-NAD+. Deamino-NAD+ + H2O <=> AMP + Nicotinate D-ribonucleotide (R03004, EC 3.6.1.22, 3.6.1.9). Catalysed by NAD+ diphosphatase: nudC (NF676_13870); nucleoside triphosphate diphosphatase: mazG.
  Nicotinate D-ribonucleotide <=> Nicotinate D-ribonucleoside. Nicotinate D-ribonucleotide + H2O <=> Nicotinate D-ribonucleoside + Orthophosphate (R03346, EC 3.1.3.5). Catalysed by 5'/3'-nucleotidase: surE.
  NAD+ <=> NADP+. NADPH + NAD+ <=> NADP+ + NADH (R00112, EC 1.6.1.1). Catalysed by NAD(P) transhydrogenase: sthA (NF676_18385).
  dGDP <=> dGTP. dGTP + Pyruvate <=> dGDP + Phosphoenolpyruvate (R01858, EC 2.7.1.40). Catalysed by pyruvate kinase: pyk.
  dGDP <=> dGMP. ATP + dGMP <=> ADP + dGDP (R02090, EC 2.7.4.8). Catalysed by guanylate kinase: gmk.
  dCDP <=> dCMP. ATP + dCMP <=> ADP + dCDP (R01665, EC 2.7.4.25). Catalysed by CMP/dCMP kinase: cmk.
  GDP-D-mannuronate <=> (beta-D-Mannuronate)n. GDP-D-mannuronate + (beta-D-Mannuronate)n <=> (beta-D-Mannuronate)n + GDP (R08692, EC 2.4.1.33). Catalysed by mannuronan synthase: alg8 (NF676_05340); mannuronan synthase: NF676_05335.
  (beta-D-Mannuronate)n <=> (Alginate)n (R08693, EC 5.1.3.37). Catalysed by mannuronan 5-epimerase: algG (NF676_05320).
  L-Alanine <=> D-Alanine (R00401, EC 5.1.1.1). Catalysed by alanine racemase: alr (NF676_26590).
  Formate <=> CO2. Formate + NAD+ <=> H+ + CO2 + NADH (R00519, EC 1.17.1.9). Catalysed by formate dehydrogenase major subunit: fdnG (NF676_14405); formate dehydrogenase iron-sulfur subunit: fdxH (NF676_14400); formate dehydrogenase subunit gamma: NF676_14395.
  L-Citrulline <=> L-Arginine. L-Arginine + H2O <=> L-Citrulline + Ammonia (R00552, EC 3.5.3.6). Catalysed by arginine deiminase: arcA (NF676_20820).
  4-Guanidinobutanamide <=> 4-Guanidinobutanoate. 4-Guanidinobutanamide + H2O <=> 4-Guanidinobutanoate + Ammonia (R03180, EC 3.5.1.4). Catalysed by amidase: NF676_14350.
  4-Guanidinobutanoate <=> 4-Aminobutanoate. 4-Guanidinobutanoate + H2O <=> 4-Aminobutanoate + Urea (R01990, EC 3.5.3.7). Catalysed by guanidinobutyrase: speB (NF676_07655).
  L-Arginine <=> D-Arginine (R00567, EC 5.1.1.10). Catalysed by amino-acid racemase: NF676_13385.
  Indole <=> L-Tryptophan. L-Serine + Indole <=> L-Tryptophan + H2O (R00674, EC 4.2.1.20). Catalysed by tryptophan synthase alpha chain: trpA; tryptophan synthase beta chain: trpB.
  3-Dehydroshikimate <=> Shikimate. Shikimate + PQQ <=> 3-Dehydroshikimate + PQQH2 (R02415, EC 1.1.5.8). Catalysed by quinate dehydrogenase (quinone): NF676_14335.
  3-Dehydroshikimate <=> Shikimate. Shikimate + NAD+ <=> 3-Dehydroshikimate + NADH + H+ (R06847, EC 1.1.1.24). Catalysed by quinate/shikimate dehydrogenase (NAD+): NF676_23450.
  Pyridoxal phosphate <=> Pyridoxamine phosphate. Pyridoxamine phosphate + H2O + Oxygen <=> Pyridoxal phosphate + Ammonia + Hydrogen peroxide (R00277, EC 1.4.3.5). Catalysed by pyridoxamine 5'-phosphate oxidase: pdxH.
  Pyridoxamine phosphate <=> Pyridoxamine. ATP + Pyridoxamine <=> ADP + Pyridoxamine phosphate (R02493, EC 2.7.1.35). Catalysed by pyridoxine kinase: pdxY.
  O-Phospho-L-serine <=> L-Cysteine. O-Phospho-L-serine + Hydrogen sulfide <=> L-Cysteine + Orthophosphate (R07274, EC 2.5.1.47). Catalysed by cysteine synthase: cysK.
  Tryptamine <=> Indole-3-acetaldehyde. Tryptamine + H2O + Oxygen <=> Indole-3-acetaldehyde + Ammonia + Hydrogen peroxide (R02173, EC 1.4.3.4). Catalysed by monoamine oxidase: NF676_25325.
  dTTP <=> dTMP. dTTP + H2O <=> dTMP + Diphosphate (R11323, EC 3.6.1.9). Catalysed by nucleoside triphosphate diphosphatase: mazG.
  dTMP <=> Thymine. dTMP + H2O <=> Thymine + 2-Deoxy-D-ribose 1-phosphate (R12956, EC 3.2.2.10). Catalysed by pyrimidine/purine-5'-nucleotide nucleosidase: ppnN.
  Thymidine <=> dTMP. dTMP + H2O <=> Thymidine + Orthophosphate (R01569, EC 3.1.3.5). Catalysed by 5'/3'-nucleotidase: surE.
  7,8-Diaminononanoate <=> 8-Amino-7-(carboxyamino)nonanoate. 7,8-Diaminononanoate + CO2 <=> 8-Amino-7-(carboxyamino)nonanoate (R12933, EC 6.3.3.3). Catalysed by dethiobiotin synthetase: bioD.
  3-Hydroxypimeloyl-CoA <=> 3-Oxopimeloyl-CoA. 3-Hydroxypimeloyl-CoA + NAD+ <=> 3-Oxopimeloyl-CoA + NADH + H+ (R05305, EC 1.1.1.35). Catalysed by 3-hydroxyacyl-CoA dehydrogenase / enoyl-CoA hydratase / 3-hydroxybutyryl-CoA epimerase: NF676_09360; 3-hydroxyacyl-CoA dehydrogenase / enoyl-CoA hydratase / 3-hydroxybutyryl-CoA epimerase / enoyl-CoA isomerase: fadB.
  3-Oxopimeloyl-CoA <=> Glutaryl-CoA. 3-Oxopimeloyl-CoA + CoA <=> Glutaryl-CoA + Acetyl-CoA (R05586, EC 2.3.1.16). Catalysed by acetyl-CoA acyltransferase: fadA, NF676_19455.
  Biotin <=> Biotinyl-5'-AMP. ATP + Biotin <=> Diphosphate + Biotinyl-5'-AMP (R01074, EC 6.3.4.15). Catalysed by BirA family transcriptional regulator, biotin operon repressor / biotin---[acetyl-CoA-carboxylase] ligase: birA (NF676_24400).
  Biotinyl-5'-AMP <=> Holo-[carboxylase]. Biotinyl-5'-AMP + Apo-[carboxylase] <=> AMP + Holo-[carboxylase] (R05145, EC 6.3.4.15). Catalysed by BirA family transcriptional regulator, biotin operon repressor / biotin---[acetyl-CoA-carboxylase] ligase: birA.
  (S)-Ureidoglycolate <=> Urea. (S)-Ureidoglycolate <=> Glyoxylate + Urea (R00776, EC 4.3.2.3). Catalysed by ureidoglycolate lyase: NF676_08905.
  Urea <=> Urea-1-carboxylate. ATP + Urea + HCO3- <=> ADP + Orthophosphate + Urea-1-carboxylate (R00774, EC 6.3.4.6). Catalysed by urea/guanidine carboxylase: uca (NF676_07090).
  Urea-1-carboxylate <=> CO2. Urea-1-carboxylate + H2O <=> 2 CO2 + 2 Ammonia (R00005, EC 3.5.1.54). Catalysed by allophanate hydrolase: atzF (NF676_07085).
  Urea <=> HCO3-. Urea + 2 H2O <=> HCO3- + 2 Ammonia (R13420, EC 3.5.1.5). Catalysed by urease subunit alpha: ureC (NF676_03585); urease subunit beta: NF676_03590; urease subunit gamma: ureA (NF676_03605).
  Starch <=> Dextrin. Starch <=> Dextrin + Maltose (R02112, EC 3.2.1.1). Catalysed by maltose alpha-D-glucosyltransferase / alpha-amylase: treS (NF676_13470).
  Maltodextrin <=> Maltose. Maltodextrin + H2O <=> Maltose (R11262, EC 3.2.1.1). Catalysed by maltose alpha-D-glucosyltransferase / alpha-amylase: treS.
  Maltose <=> alpha,alpha-Trehalose (R01557, EC 5.4.99.16). Catalysed by maltose alpha-D-glucosyltransferase / alpha-amylase: treS.
  Maltose <=> D-Glucose. Amylose + n D-Glucose <=> n Maltose (R05196, EC 2.4.1.25). Catalysed by 4-alpha-glucanotransferase: malQ.
  Tetrahydrobiopterin <=> 4a-Hydroxytetrahydrobiopterin. L-Phenylalanine + Tetrahydrobiopterin + Oxygen <=> L-Tyrosine + 4a-Hydroxytetrahydrobiopterin (R07211, EC 1.14.16.1). Catalysed by phenylalanine-4-hydroxylase: phhA.
  4a-Hydroxytetrahydrobiopterin <=> Dihydrobiopterin. 4a-Hydroxytetrahydrobiopterin <=> Dihydrobiopterin + H2O (R04734, EC 4.2.1.96). Catalysed by 4a-hydroxytetrahydrobiopterin dehydratase: NF676_07870.
  O-Acetyl-L-serine <=> S-Sulfo-L-cysteine. O-Acetyl-L-serine + Thiosulfate <=> S-Sulfo-L-cysteine + Acetate (R03132, EC 2.5.1.144). Catalysed by S-sulfo-L-cysteine synthase (O-acetyl-L-serine-dependent): cysM (NF676_20080).
